Pathway: Metabolic pathways - Klebsiella pneumoniae JM45 (part 3 of 10)
KEGG pathway kpj01100
Organism: Klebsiella pneumoniae JM45 (Prokaryotes > Bacteria > Enterobacteria > Klebsiella)
The steps and any description are KEGG's general ones. This genome's genes are matched to them by orthology.

Thiamine biosynthesis, prokaryotes, AIR (+ DXP/tyrosine) => TMP/TPP (module M00127, complete in this genome):
2) Adenylyl-[sulfur-carrier protein] <=> Thiocarboxy-[sulfur-carrier protein]. [Enzyme]-S-sulfanylcysteine + Adenylyl-[sulfur-carrier protein] + Reduced acceptor <=> AMP + Thiocarboxy-[sulfur-carrier protein] + [Enzyme]-cysteine + Acceptor (R07461, EC 2.8.1.4). Catalysed by tRNA uracil 4-sulfurtransferase: N559_4033.
3) New starting compound: L-Tyrosine <=> Iminoglycine. L-Tyrosine + S-Adenosyl-L-methionine + Reduced acceptor <=> Iminoglycine + 4-Cresol + 5'-Deoxyadenosine + L-Methionine + Acceptor (R10246, EC 4.1.99.19). Catalysed by 2-iminoacetate synthase: N559_4926.
4) 1-Deoxy-D-xylulose 5-phosphate + Iminoglycine + Thiocarboxy-[sulfur-carrier protein] <=> 2-[(2R,5Z)-2-Carboxy-4-methylthiazol-5(2H)-ylidene]ethyl phosphate. 1-Deoxy-D-xylulose 5-phosphate + Iminoglycine + Thiocarboxy-[sulfur-carrier protein] <=> 2-[(2R,5Z)-2-Carboxy-4-methylthiazol-5(2H)-ylidene]ethyl phosphate + Sulfur-carrier protein + 2 H2O (R10247, EC 2.8.1.10). Catalysed by thiazole synthase: N559_4925.
5) 2-[(2R,5Z)-2-Carboxy-4-methylthiazol-5(2H)-ylidene]ethyl phosphate <=> 2-(2-Carboxy-4-methylthiazol-5-yl)ethyl phosphate. Reaction R09977. No gene is listed for this step.
6) New starting compound: Aminoimidazole ribotide <=> 4-Amino-2-methyl-5-(phosphooxymethyl)pyrimidine. Aminoimidazole ribotide + S-Adenosyl-L-methionine <=> 4-Amino-2-methyl-5-(phosphooxymethyl)pyrimidine + 5'-Deoxyadenosine + L-Methionine + Formate + CO (R03472, EC 4.1.99.17). Catalysed by phosphomethylpyrimidine synthase: N559_4921.
7) 4-Amino-2-methyl-5-(phosphooxymethyl)pyrimidine <=> 4-Amino-5-hydroxymethyl-2-methylpyrimidine diphosphate. ATP + 4-Amino-2-methyl-5-(phosphooxymethyl)pyrimidine <=> ADP + 4-Amino-5-hydroxymethyl-2-methylpyrimidine diphosphate (R04509, EC 2.7.4.7). Catalysed by hydroxymethylpyrimidine/phosphomethylpyrimidine kinase: N559_1709.
8) 4-Amino-5-hydroxymethyl-2-methylpyrimidine diphosphate + 2-(2-Carboxy-4-methylthiazol-5-yl)ethyl phosphate <=> Thiamin monophosphate. 4-Amino-5-hydroxymethyl-2-methylpyrimidine diphosphate + 2-(2-Carboxy-4-methylthiazol-5-yl)ethyl phosphate <=> Thiamin monophosphate + Diphosphate + CO2 (R10712, EC 2.5.1.3). Catalysed by thiamine-phosphate pyrophosphorylase: N559_4922.
9) Thiamin monophosphate <=> Thiamin diphosphate. ATP + Thiamin monophosphate <=> ADP + Thiamin diphosphate (R00617, EC 2.7.4.16). Catalysed by thiamine-monophosphate kinase: N559_4039.

Deoxyribonucleotide biosynthesis, ADP/GDP/CDP/UDP => dATP/dGTP/dCTP/dUTP (module M00053, complete in this genome):
1) ADP <=> dADP. dADP + Thioredoxin disulfide + H2O <=> Thioredoxin + ADP (R02017, EC 1.17.4.1). Catalysed by ribonucleoside-diphosphate reductase alpha chain: N559_1227, N559_1612; ribonucleoside-diphosphate reductase beta chain: N559_1226, N559_1611.
2) dADP <=> dATP. ATP + dADP <=> ADP + dATP (R01137, EC 2.7.4.6). Catalysed by nucleoside-diphosphate kinase: N559_1407.
3) New starting compound: GDP <=> dGDP. dGDP + Thioredoxin disulfide + H2O <=> GDP + Thioredoxin (R02019, EC 1.17.4.1). Catalysed by ribonucleoside-diphosphate reductase alpha chain: N559_1227, N559_1612; ribonucleoside-diphosphate reductase beta chain: N559_1226, N559_1611.
4) dGDP <=> dGTP. ATP + dGDP <=> ADP + dGTP (R01857, EC 2.7.4.6). Catalysed by nucleoside-diphosphate kinase: N559_1407.
5) New starting compound: CDP <=> dCDP. dCDP + Thioredoxin disulfide + H2O <=> Thioredoxin + CDP (R02024, EC 1.17.4.1). Catalysed by ribonucleoside-diphosphate reductase alpha chain: N559_1227, N559_1612; ribonucleoside-diphosphate reductase beta chain: N559_1226, N559_1611.
6) dCDP <=> dCTP. ATP + dCDP <=> ADP + dCTP (R02326, EC 2.7.4.6). Catalysed by nucleoside-diphosphate kinase: N559_1407.
7) New starting compound: UDP <=> dUDP. dUDP + Thioredoxin disulfide + H2O <=> Thioredoxin + UDP (R02018, EC 1.17.4.1). Catalysed by ribonucleoside-diphosphate reductase alpha chain: N559_1227, N559_1612; ribonucleoside-diphosphate reductase beta chain: N559_1226, N559_1611.
8) dUDP <=> dUTP. ATP + dUDP <=> ADP + dUTP (R02331, EC 2.7.4.6). Catalysed by nucleoside-diphosphate kinase: N559_1407.

Gluconeogenesis, oxaloacetate => fructose-6P (module M00003, complete in this genome):
1) Oxaloacetate <=> Phosphoenolpyruvate. ATP + Oxaloacetate <=> ADP + Phosphoenolpyruvate + CO2 (R00341, EC 4.1.1.49). Catalysed by phosphoenolpyruvate carboxykinase (ATP): N559_0381, N559_1989.
2) Phosphoenolpyruvate <=> 2-Phospho-D-glycerate. Reaction R00658 (N559_1107), as in step 9 of module M00001.
3) 2-Phospho-D-glycerate <=> 3-Phospho-D-glycerate. Reaction R01518 (N559_3569, N559_0192, N559_4440), as in step 8 of module M00001.
4) 3-Phospho-D-glycerate <=> 3-Phospho-D-glyceroyl phosphate. Reaction R01512 (N559_0882), as in step 7 of module M00001.
5) 3-Phospho-D-glyceroyl phosphate <=> D-Glyceraldehyde 3-phosphate. Reaction R01061 (N559_2595, N559_2828, N559_3095), as in step 6 of module M00001.
6) D-Glyceraldehyde 3-phosphate <=> Glycerone phosphate. Reaction R01015 (N559_0141), as in step 5 of module M00001.
7) Glycerone phosphate + D-Glyceraldehyde 3-phosphate <=> D-Fructose 1,6-bisphosphate. Reaction R01068 (N559_0883, N559_4062, N559_5084, N559_1710), as in step 4 of module M00001.
8) D-Fructose 1,6-bisphosphate <=> D-Fructose 6-phosphate. D-Fructose 1,6-bisphosphate + H2O <=> D-Fructose 6-phosphate + Orthophosphate (R00762, EC 3.1.3.11). Catalysed by fructose-1,6-bisphosphatase II: N559_0145; fructose-1,6-bisphosphatase I: N559_4671.

Benzoate degradation, benzoate => catechol / methylbenzoate => methylcatechol (module M00551, complete in this genome):
1) Benzoate <=> (1R,6S)-1,6-Dihydroxycyclohexa-2,4-diene-1-carboxylate. Benzoate + NADH + H+ + Oxygen <=> (1R,6S)-1,6-Dihydroxycyclohexa-2,4-diene-1-carboxylate + NAD+ (R05621, EC 1.14.12.10). Catalysed by benzoate/toluate 1,2-dioxygenase subunit alpha: N559_2418; benzoate/toluate 1,2-dioxygenase subunit beta: N559_2419; benzoate/toluate 1,2-dioxygenase reductase component: N559_2420.
2) (1R,6S)-1,6-Dihydroxycyclohexa-2,4-diene-1-carboxylate <=> Catechol. (1R,6S)-1,6-Dihydroxycyclohexa-2,4-diene-1-carboxylate + NAD+ <=> Catechol + NADH + CO2 + H+ (R00813, EC 1.3.1.25). Catalysed by dihydroxycyclohexadiene carboxylate dehydrogenase: N559_2421.
3) New starting compound: Toluate <=> cis-1,2-Dihydroxy-4-methylcyclohexa-3,5-diene-1-carboxylate. Toluate + Oxygen + NADH + H+ <=> cis-1,2-Dihydroxy-4-methylcyclohexa-3,5-diene-1-carboxylate + NAD+ (R05290, EC 1.14.12.-). Catalysed by benzoate/toluate 1,2-dioxygenase subunit alpha: N559_2418; benzoate/toluate 1,2-dioxygenase subunit beta: N559_2419; benzoate/toluate 1,2-dioxygenase reductase component: N559_2420.
4) cis-1,2-Dihydroxy-4-methylcyclohexa-3,5-diene-1-carboxylate <=> 4-Methylcatechol. cis-1,2-Dihydroxy-4-methylcyclohexa-3,5-diene-1-carboxylate + NAD+ <=> 4-Methylcatechol + CO2 + NADH + H+ (R05292, EC 1.3.1.67). Catalysed by dihydroxycyclohexadiene carboxylate dehydrogenase: N559_2421.
5) New starting compound: o-Toluate <=> 1,2-Dihydroxy-6-methylcyclohexa-3,5-dienecarboxylate. o-Toluate + Oxygen + NADH + H+ <=> 1,2-Dihydroxy-6-methylcyclohexa-3,5-dienecarboxylate + NAD+ (R05428, EC 1.14.12.-). Catalysed by benzoate/toluate 1,2-dioxygenase subunit alpha: N559_2418; benzoate/toluate 1,2-dioxygenase subunit beta: N559_2419; benzoate/toluate 1,2-dioxygenase reductase component: N559_2420.
6) 1,2-Dihydroxy-6-methylcyclohexa-3,5-dienecarboxylate <=> 2,3-Dihydroxytoluene. 1,2-Dihydroxy-6-methylcyclohexa-3,5-dienecarboxylate + NAD+ <=> 2,3-Dihydroxytoluene + NADH + CO2 + H+ (R05314, EC 1.3.1.68). Catalysed by dihydroxycyclohexadiene carboxylate dehydrogenase: N559_2421.
7) New starting compound: m-Methylbenzoate <=> 1,6-Dihydroxy-5-methylcyclohexa-2,4-dienecarboxylate. m-Methylbenzoate + NADH + Oxygen + H+ <=> 1,6-Dihydroxy-5-methylcyclohexa-2,4-dienecarboxylate + NAD+ (R05665, EC 1.14.12.-). Catalysed by benzoate/toluate 1,2-dioxygenase subunit alpha: N559_2418; benzoate/toluate 1,2-dioxygenase subunit beta: N559_2419; benzoate/toluate 1,2-dioxygenase reductase component: N559_2420.
8) 1,6-Dihydroxy-5-methylcyclohexa-2,4-dienecarboxylate <=> 2,3-Dihydroxytoluene. 1,6-Dihydroxy-5-methylcyclohexa-2,4-dienecarboxylate + NAD+ <=> 2,3-Dihydroxytoluene + CO2 + NADH + H+ (R05309, EC 1.3.1.-). Catalysed by dihydroxycyclohexadiene carboxylate dehydrogenase: N559_2421.

Siroheme biosynthesis, glutamyl-tRNA => siroheme (module M00846, complete in this genome):
1) L-Glutamyl-tRNA(Glu) <=> (S)-4-Amino-5-oxopentanoate. Reaction R04109 (N559_2042), as in step 2 of module M00121.
2) (S)-4-Amino-5-oxopentanoate <=> 5-Aminolevulinate. Reaction R02272 (N559_4245), as in step 3 of module M00121.
3) 5-Aminolevulinate <=> Porphobilinogen. Reaction R00036 (N559_4096), as in step 4 of module M00121.
4) Porphobilinogen <=> Hydroxymethylbilane. Reaction R00084 (N559_4985), as in step 5 of module M00121.
5) Hydroxymethylbilane <=> Uroporphyrinogen III. Reaction R03165 (N559_4986), as in step 6 of module M00121.
6) Uroporphyrinogen III <=> Precorrin 2. 2 S-Adenosyl-L-methionine + Uroporphyrinogen III <=> 2 S-Adenosyl-L-homocysteine + Precorrin 2 (R03194, EC 2.1.1.107). Catalysed by uroporphyrin-III C-methyltransferase / precorrin-2 dehydrogenase / sirohydrochlorin ferrochelatase: N559_0400, N559_1117; uroporphyrin-III C-methyltransferase: N559_4987.
7) Precorrin 2 <=> Sirohydrochlorin. Precorrin 2 + NAD+ <=> Sirohydrochlorin + NADH + H+ (R03947, EC 1.3.1.76). Catalysed by uroporphyrin-III C-methyltransferase / precorrin-2 dehydrogenase / sirohydrochlorin ferrochelatase: N559_0400, N559_1117.
8) Sirohydrochlorin <=> Siroheme. Siroheme + 2 H+ <=> Fe2+ + Sirohydrochlorin (R02864, EC 4.99.1.4). Catalysed by uroporphyrin-III C-methyltransferase / precorrin-2 dehydrogenase / sirohydrochlorin ferrochelatase: N559_0400, N559_1117.

PreQ1 biosynthesis, GTP => 7-Aminomethyl-7-deazaguanine (module M00988, complete in this genome):
1) GTP <=> Formamidopyrimidine nucleoside triphosphate. Reaction R00428 (N559_1665), as in step 1 of module M00126.
2) Formamidopyrimidine nucleoside triphosphate <=> 2,5-Diaminopyrimidine nucleoside triphosphate. Reaction R05046 (N559_1665), as in step 2 of module M00126.
3) 2,5-Diaminopyrimidine nucleoside triphosphate <=> 2,5-Diamino-6-(5'-triphosphoryl-3',4'-trihydroxy-2'-oxopentyl)-amino-4-oxopyrimidine. Reaction R05048 (N559_1665), as in step 3 of module M00126.
4) 2,5-Diamino-6-(5'-triphosphoryl-3',4'-trihydroxy-2'-oxopentyl)-amino-4-oxopyrimidine <=> 7,8-Dihydroneopterin 3'-triphosphate. Reaction R04639 (N559_1665), as in step 4 of module M00126.
5) 7,8-Dihydroneopterin 3'-triphosphate <=> 6-Carboxy-5,6,7,8-tetrahydropterin. 7,8-Dihydroneopterin 3'-triphosphate + H2O <=> 6-Carboxy-5,6,7,8-tetrahydropterin + Acetaldehyde + Triphosphate (R09959, EC 4.1.2.50). Catalysed by 6-pyruvoyltetrahydropterin/6-carboxytetrahydropterin synthase: N559_1111.
6) 6-Carboxy-5,6,7,8-tetrahydropterin <=> 7-Carboxy-7-carbaguanine. 6-Carboxy-5,6,7,8-tetrahydropterin <=> 7-Carboxy-7-carbaguanine + Ammonia (R10002, EC 4.3.99.3). Catalysed by 7-carboxy-7-deazaguanine synthase: N559_1110.
7) 7-Carboxy-7-carbaguanine <=> 7-Cyano-7-carbaguanine. 2 ATP + Ammonia + 7-Carboxy-7-carbaguanine <=> 2 AMP + 2 Diphosphate + 7-Cyano-7-carbaguanine (R09978, EC 6.3.4.20). Catalysed by 7-cyano-7-deazaguanine synthase: N559_4000.
8) 7-Cyano-7-carbaguanine <=> 7-Aminomethyl-7-carbaguanine. 7-Aminomethyl-7-carbaguanine + 2 NADP+ <=> 7-Cyano-7-carbaguanine + 2 NADPH + 2 H+ (R07605, EC 1.7.1.13). Catalysed by 7-cyano-7-deazaguanine reductase: N559_1093.

Shikimate pathway, phosphoenolpyruvate + erythrose-4P => chorismate (module M00022, complete in this genome):
1) Phosphoenolpyruvate + D-Erythrose 4-phosphate <=> 2-Dehydro-3-deoxy-D-arabino-heptonate 7-phosphate. Phosphoenolpyruvate + D-Erythrose 4-phosphate + H2O <=> 2-Dehydro-3-deoxy-D-arabino-heptonate 7-phosphate + Orthophosphate (R01826, EC 2.5.1.54). Catalysed by 3-deoxy-7-phosphoheptulonate synthase: N559_1332, N559_2121, N559_3570.
2) 2-Dehydro-3-deoxy-D-arabino-heptonate 7-phosphate <=> 3-Dehydroquinate. 2-Dehydro-3-deoxy-D-arabino-heptonate 7-phosphate <=> 3-Dehydroquinate + Orthophosphate (R03083, EC 4.2.3.4). Catalysed by 3-dehydroquinate synthase: N559_0394.
3) 3-Dehydroquinate <=> 3-Dehydroshikimate. 3-Dehydroquinate <=> 3-Dehydroshikimate + H2O (R03084, EC 4.2.1.10). Catalysed by 3-dehydroquinate dehydratase I: N559_4358; 3-dehydroquinate dehydratase II: N559_0506.
4) 3-Dehydroshikimate <=> Shikimate. Shikimate + NADP+ <=> 3-Dehydroshikimate + NADPH + H+ (R02413, EC 1.1.1.25). Catalysed by shikimate dehydrogenase: N559_0470, N559_4900.
5) Shikimate <=> Shikimate 3-phosphate. ATP + Shikimate <=> ADP + Shikimate 3-phosphate (R02412, EC 2.7.1.71). Catalysed by shikimate kinase: N559_0393, N559_4080.
6) Shikimate 3-phosphate <=> 5-O-(1-Carboxyvinyl)-3-phosphoshikimate. Phosphoenolpyruvate + Shikimate 3-phosphate <=> Orthophosphate + 5-O-(1-Carboxyvinyl)-3-phosphoshikimate (R03460, EC 2.5.1.19). Catalysed by 3-phosphoshikimate 1-carboxyvinyltransferase: N559_3342.
7) 5-O-(1-Carboxyvinyl)-3-phosphoshikimate <=> Chorismate. 5-O-(1-Carboxyvinyl)-3-phosphoshikimate <=> Chorismate + Orthophosphate (R01714, EC 4.2.3.5). Catalysed by chorismate synthase: N559_1532.

NAD biosynthesis, aspartate => quinolinate => NAD (module M00115, complete in this genome):
1) L-Aspartate <=> Iminoaspartate. L-Aspartate + Oxygen <=> Iminoaspartate + Hydrogen peroxide (R00481, EC 1.4.3.16). Catalysed by L-aspartate oxidase: N559_1354. Alternatively: L-Aspartate + NAD+ <=> Iminoaspartate + NADH + H+ (R07410, EC 1.4.1.21). Catalysed by aspartate dehydrogenase: N559_0875. Alternatively: L-Aspartate + NADP+ <=> Iminoaspartate + NADPH + H+ (R07407, EC 1.4.1.21). Catalysed by aspartate dehydrogenase: N559_0875.
2) Iminoaspartate <=> Quinolinate. Quinolinate + 2 H2O + Orthophosphate <=> Iminoaspartate + Glycerone phosphate (R04292, EC 2.5.1.72). Catalysed by quinolinate synthase: N559_3574.
3) Quinolinate <=> Nicotinate D-ribonucleotide. Nicotinate D-ribonucleotide + Diphosphate + CO2 <=> Quinolinate + 5-Phospho-alpha-D-ribose 1-diphosphate (R03348, EC 2.4.2.19). Catalysed by nicotinate-nucleotide pyrophosphorylase (carboxylating): N559_4318.
4) Nicotinate D-ribonucleotide <=> Deamino-NAD+. ATP + Nicotinate D-ribonucleotide <=> Diphosphate + Deamino-NAD+ (R03005, EC 2.7.7.1, 2.7.7.18). Catalysed by nicotinate-nucleotide adenylyltransferase: N559_3651; HTH-type transcriptional regulator, transcriptional repressor of NAD biosynthesis genes: N559_4445.
5) Deamino-NAD+ <=> NAD+. ATP + Deamino-NAD+ + Ammonia <=> AMP + Diphosphate + NAD+ (R00189, EC 6.3.1.5). Catalysed by NAD+ synthase: N559_3053.

Lysine degradation, bacteria, L-lysine => succinate (module M00956, complete in this genome):
1) L-Lysine <=> Cadaverine. L-Lysine <=> Cadaverine + CO2 (R00462, EC 4.1.1.18). Catalysed by lysine decarboxylase: N559_3848, N559_4214.
2) Cadaverine <=> 5-Aminopentanal. Cadaverine + 2-Oxoglutarate <=> 5-Aminopentanal + L-Glutamate (R12214, EC 2.6.1.82). Catalysed by putrescine aminotransferase: N559_0670.
3) 5-Aminopentanal <=> 5-Aminopentanoate. 5-Aminopentanal + NAD+ + H2O <=> 5-Aminopentanoate + NADH + H+ (R12215, EC 1.2.1.19). Catalysed by aminobutyraldehyde dehydrogenase: N559_2365.
4) 5-Aminopentanoate <=> 5-Oxopentanoate. 5-Aminopentanoate + 2-Oxoglutarate <=> 5-Oxopentanoate + L-Glutamate (R02274, EC 2.6.1.48). Catalysed by 4-aminobutyrate aminotransferase / (S)-3-amino-2-methylpropionate transaminase / 5-aminovalerate transaminase: N559_4166.
5) 5-Oxopentanoate <=> Glutarate. 5-Oxopentanoate + NAD+ + H2O <=> Glutarate + NADH + H+ (R02401, EC 1.2.1.20). Catalysed by succinate-semialdehyde dehydrogenase / glutarate-semialdehyde dehydrogenase: N559_3275, N559_4165, N559_4525.
6) Glutarate + 2-Oxoglutarate <=> (S)-2-Hydroxyglutarate + Succinate. Glutarate + 2-Oxoglutarate + Oxygen <=> (S)-2-Hydroxyglutarate + Succinate + CO2 (R12216, EC 1.14.11.64). Catalysed by glutarate dioxygenase: N559_4163.
7) (S)-2-Hydroxyglutarate <=> 2-Oxoglutarate. (S)-2-Hydroxyglutarate + Quinone <=> 2-Oxoglutarate + Hydroquinone (R12217, EC 1.1.5.13). Catalysed by (S)-2-hydroxyglutarate dehydrogenase: N559_4164.

UDP-MurNAc biosynthesis, Fru-6P => UDP-MurNAc (module M00995, complete in this genome):
1) D-Fructose 6-phosphate <=> D-Glucosamine 6-phosphate. L-Glutamine + D-Fructose 6-phosphate <=> L-Glutamate + D-Glucosamine 6-phosphate (R00768, EC 2.6.1.16). Catalysed by glutamine---fructose-6-phosphate transaminase (isomerizing): N559_0015.
2) D-Glucosamine 6-phosphate <=> alpha-D-Glucosamine 1-phosphate. alpha-D-Glucosamine 1-phosphate <=> D-Glucosamine 6-phosphate (R02060, EC 5.4.2.10). Catalysed by phosphoglucosamine mutase: N559_0581.
3) alpha-D-Glucosamine 1-phosphate <=> N-Acetyl-alpha-D-glucosamine 1-phosphate. Acetyl-CoA + alpha-D-Glucosamine 1-phosphate <=> CoA + N-Acetyl-alpha-D-glucosamine 1-phosphate (R05332, EC 2.3.1.157). Catalysed by bifunctional UDP-N-acetylglucosamine pyrophosphorylase / glucosamine-1-phosphate N-acetyltransferase: N559_0014.
4) N-Acetyl-alpha-D-glucosamine 1-phosphate <=> UDP-N-acetyl-alpha-D-glucosamine. UTP + N-Acetyl-alpha-D-glucosamine 1-phosphate <=> Diphosphate + UDP-N-acetyl-alpha-D-glucosamine (R00416, EC 2.7.7.23). Catalysed by bifunctional UDP-N-acetylglucosamine pyrophosphorylase / glucosamine-1-phosphate N-acetyltransferase: N559_0014.
5) UDP-N-acetyl-alpha-D-glucosamine <=> UDP-N-acetyl-3-(1-carboxyvinyl)-D-glucosamine. Phosphoenolpyruvate + UDP-N-acetyl-alpha-D-glucosamine <=> UDP-N-acetyl-3-(1-carboxyvinyl)-D-glucosamine + Orthophosphate (R00660, EC 2.5.1.7). Catalysed by UDP-N-acetylglucosamine 1-carboxyvinyltransferase: N559_0568.
6) UDP-N-acetyl-3-(1-carboxyvinyl)-D-glucosamine <=> UDP-N-acetylmuramate. UDP-N-acetylmuramate + NAD+ <=> UDP-N-acetyl-3-(1-carboxyvinyl)-D-glucosamine + NADH + H+ (R03191, EC 1.3.1.98). Catalysed by UDP-N-acetylmuramate dehydrogenase: N559_4943. Alternatively: UDP-N-acetylmuramate + NADP+ <=> UDP-N-acetyl-3-(1-carboxyvinyl)-D-glucosamine + NADPH + H+ (R03192, EC 1.3.1.98). Catalysed by UDP-N-acetylmuramate dehydrogenase: N559_4943.

Tryptophan biosynthesis, chorismate => tryptophan (module M00023, complete in this genome):
1) Chorismate <=> Anthranilate. Chorismate + Ammonia <=> Anthranilate + Pyruvate + H2O (R00985, EC 4.1.3.27). Catalysed by anthranilate synthase/phosphoribosyltransferase: N559_3017. Alternatively: Chorismate + L-Glutamine <=> Anthranilate + Pyruvate + L-Glutamate (R00986, EC 4.1.3.27). Catalysed by anthranilate synthase/phosphoribosyltransferase: N559_3017.
2) Anthranilate <=> N-(5-Phospho-D-ribosyl)anthranilate. N-(5-Phospho-D-ribosyl)anthranilate + Diphosphate <=> Anthranilate + 5-Phospho-alpha-D-ribose 1-diphosphate (R01073, EC 2.4.2.18). Catalysed by anthranilate synthase/phosphoribosyltransferase: N559_3017.
3) N-(5-Phospho-D-ribosyl)anthranilate <=> 1-(2-Carboxyphenylamino)-1-deoxy-D-ribulose 5-phosphate (R03509, EC 5.3.1.24). Catalysed by indole-3-glycerol phosphate synthase / phosphoribosylanthranilate isomerase: N559_3018.
4) 1-(2-Carboxyphenylamino)-1-deoxy-D-ribulose 5-phosphate <=> Indoleglycerol phosphate. 1-(2-Carboxyphenylamino)-1-deoxy-D-ribulose 5-phosphate <=> Indoleglycerol phosphate + CO2 + H2O (R03508, EC 4.1.1.48). Catalysed by indole-3-glycerol phosphate synthase / phosphoribosylanthranilate isomerase: N559_3018.
5) Indoleglycerol phosphate <=> L-Tryptophan. L-Serine + Indoleglycerol phosphate <=> L-Tryptophan + D-Glyceraldehyde 3-phosphate + H2O (R02722, EC 4.2.1.20). Catalysed by tryptophan synthase alpha chain: N559_3020; tryptophan synthase beta chain: N559_3019.

De novo pyrimidine biosynthesis, glutamine (+ PRPP) => UMP (module M00051, complete in this genome):
1) L-Glutamine <=> Carbamoyl phosphate. 2 ATP + L-Glutamine + HCO3- + H2O <=> 2 ADP + Orthophosphate + L-Glutamate + Carbamoyl phosphate (R00575, EC 6.3.5.5). Catalysed by carbamoyl-phosphate synthase large subunit: N559_4389; carbamoyl-phosphate synthase small subunit: N559_4390.
2) Carbamoyl phosphate <=> N-Carbamoyl-L-aspartate. Carbamoyl phosphate + L-Aspartate <=> Orthophosphate + N-Carbamoyl-L-aspartate (R01397, EC 2.1.3.2). Catalysed by aspartate carbamoyltransferase catalytic subunit: N559_4639; aspartate carbamoyltransferase regulatory subunit: N559_4640.
3) N-Carbamoyl-L-aspartate <=> (S)-Dihydroorotate. (S)-Dihydroorotate + H2O <=> N-Carbamoyl-L-aspartate (R01993, EC 3.5.2.3). Catalysed by dihydroorotase: N559_3214, N559_4658.
4) (S)-Dihydroorotate <=> Orotate. (S)-Dihydroorotate + Quinone <=> Orotate + Hydroquinone (R01868, EC 1.3.5.2). Catalysed by dihydroorotate dehydrogenase: N559_3307.
5) Orotate + 5-Phospho-alpha-D-ribose 1-diphosphate <=> Orotidine 5'-phosphate. Orotidine 5'-phosphate + Diphosphate <=> Orotate + 5-Phospho-alpha-D-ribose 1-diphosphate (R01870, EC 2.4.2.10). Catalysed by orotate phosphoribosyltransferase: N559_0165.
6) Orotidine 5'-phosphate <=> UMP. Orotidine 5'-phosphate <=> UMP + CO2 (R00965, EC 4.1.1.23). Catalysed by orotidine-5'-phosphate decarboxylase: N559_2998.

Glyoxylate cycle (module M00012, complete in this genome):
1) Acetyl-CoA + Oxaloacetate <=> Citrate. Reaction R00351 (N559_3598, N559_3860), as in step 1 of module M00009.
2) Citrate <=> cis-Aconitate. Reaction R01325 (N559_4302, N559_3003), as in step 2 of module M00009.
3) cis-Aconitate <=> Isocitrate. Reaction R01900 (N559_4302, N559_3003), as in step 2 of module M00009.
4) Isocitrate <=> Glyoxylate. Isocitrate <=> Succinate + Glyoxylate (R00479, EC 4.1.3.1). Catalysed by isocitrate/methylisocitrate lyase: N559_4905.
5) Acetyl-CoA + Glyoxylate <=> (S)-Malate. (S)-Malate + CoA <=> Acetyl-CoA + H2O + Glyoxylate (R00472, EC 2.3.3.9). Catalysed by malate synthase: N559_4906.
6) (S)-Malate <=> Oxaloacetate. Reaction R00342 (N559_0528), as in step 10 of module M00009.

Und-P-alpha-L-Ara4N biosynthesis, UDP-Glc => UDP-L-Ara4FN => Und-P-alpha-L-Ara4N (module M00761, complete in this genome):
1) UDP-glucose <=> UDP-glucuronate. UDP-glucose + H2O + 2 NAD+ <=> UDP-glucuronate + 2 NADH + 2 H+ (R00286, EC 1.1.1.22). Catalysed by UDPglucose 6-dehydrogenase: N559_1764.
2) UDP-glucuronate <=> UDP-L-Ara4O. UDP-glucuronate + NAD+ <=> UDP-L-Ara4O + CO2 + NADH + H+ (R07658, EC 1.1.1.305). Catalysed by UDP-4-amino-4-deoxy-L-arabinose formyltransferase / UDP-glucuronic acid dehydrogenase (UDP-4-keto-hexauronic acid decarboxylating): N559_0309.
3) UDP-L-Ara4O <=> UDP-L-Ara4N. UDP-L-Ara4O + L-Glutamate <=> UDP-L-Ara4N + 2-Oxoglutarate (R07659, EC 2.6.1.87). Catalysed by UDP-4-amino-4-deoxy-L-arabinose-oxoglutarate aminotransferase: N559_0307.
4) UDP-L-Ara4N <=> UDP-L-Ara4FN. 10-Formyltetrahydrofolate + UDP-L-Ara4N <=> Tetrahydrofolate + UDP-L-Ara4FN (R07660, EC 2.1.2.13). Catalysed by UDP-4-amino-4-deoxy-L-arabinose formyltransferase / UDP-glucuronic acid dehydrogenase (UDP-4-keto-hexauronic acid decarboxylating): N559_0309.
5) UDP-L-Ara4FN <=> Undecaprenyl phosphate alpha-L-Ara4FN. UDP-L-Ara4FN + di-trans,poly-cis-Undecaprenyl phosphate <=> Undecaprenyl phosphate alpha-L-Ara4FN + UDP (R07661, EC 2.4.2.53). Catalysed by undecaprenyl-phosphate 4-deoxy-4-formamido-L-arabinose transferase: N559_0308.
6) Undecaprenyl phosphate alpha-L-Ara4FN <=> Undecaprenyl phosphate alpha-L-Ara4N. Undecaprenyl phosphate alpha-L-Ara4FN + H2O <=> Undecaprenyl phosphate alpha-L-Ara4N + Formate (R07662, EC 3.5.1.-). Catalysed by undecaprenyl phosphate-alpha-L-ara4FN deformylase: N559_0310.

Pyrimidine deoxyribonucleotide biosynthesis, UDP => dTTP (module M00938, complete in this genome):
1) UDP <=> dUDP. Reaction R02018 (N559_1227, N559_1612, N559_1226, N559_1611), as in step 7 of module M00053.
2) dUDP <=> dUTP. Reaction R02331 (N559_1407), as in step 8 of module M00053.
3) dUTP <=> dUMP. dUTP + H2O <=> dUMP + Diphosphate (R02100, EC 3.6.1.23). Catalysed by dUTP diphosphatase: N559_0167.
4) dUMP <=> dTMP. dUMP + 5,10-Methylenetetrahydrofolate <=> Dihydrofolate + dTMP (R02101, EC 2.1.1.45). Catalysed by thymidylate synthase: N559_1002.
5) dTMP <=> dTDP. ATP + dTMP <=> ADP + dTDP (R02094, EC 2.7.4.9). Catalysed by dTMP kinase: N559_3192.
6) dTDP <=> dTTP. ATP + dTDP <=> ADP + dTTP (R02093, EC 2.7.4.6). Catalysed by nucleoside-diphosphate kinase: N559_1407.

Ornithine biosynthesis, glutamate => ornithine (module M00028, complete in this genome):
1) L-Glutamate <=> N-Acetyl-L-glutamate. Acetyl-CoA + L-Glutamate <=> CoA + N-Acetyl-L-glutamate (R00259, EC 2.3.1.1). Catalysed by amino-acid N-acetyltransferase: N559_1013.
2) N-Acetyl-L-glutamate <=> N-Acetyl-L-glutamate 5-phosphate. ATP + N-Acetyl-L-glutamate <=> ADP + N-Acetyl-L-glutamate 5-phosphate (R02649, EC 2.7.2.8). Catalysed by acetylglutamate kinase: N559_5031.
3) N-Acetyl-L-glutamate 5-phosphate <=> N-Acetyl-L-glutamate 5-semialdehyde. N-Acetyl-L-glutamate 5-semialdehyde + Orthophosphate + NADP+ <=> N-Acetyl-L-glutamate 5-phosphate + NADPH + H+ (R03443, EC 1.2.1.38). Catalysed by N-acetyl-gamma-glutamyl-phosphate reductase: N559_5032.
4) N-Acetyl-L-glutamate 5-semialdehyde <=> N-Acetylornithine. N-Acetylornithine + 2-Oxoglutarate <=> N-Acetyl-L-glutamate 5-semialdehyde + L-Glutamate (R02283, EC 2.6.1.11). Catalysed by acetylornithine/N-succinyldiaminopimelate aminotransferase: N559_0409.
5) N-Acetylornithine <=> L-Ornithine. N-Acetylornithine + H2O <=> Acetate + L-Ornithine (R00669, EC 3.5.1.16). Catalysed by acetylornithine deacetylase: N559_5033.

Guanine ribonucleotide biosynthesis, IMP => GDP,GTP (module M00050, complete in this genome):
1) IMP <=> Xanthosine 5'-phosphate. IMP + NAD+ + H2O <=> Xanthosine 5'-phosphate + NADH + H+ (R01130, EC 1.1.1.205). Catalysed by IMP dehydrogenase: N559_1418.
2) Xanthosine 5'-phosphate <=> GMP. ATP + Xanthosine 5'-phosphate + Ammonia <=> AMP + Diphosphate + GMP (R01230, EC 6.3.5.2). Catalysed by GMP synthase (glutamine-hydrolysing): N559_1419, N559_2485, N559_2519. Alternatively: ATP + Xanthosine 5'-phosphate + L-Glutamine + H2O <=> AMP + Diphosphate + GMP + L-Glutamate (R01231, EC 6.3.5.2). Catalysed by GMP synthase (glutamine-hydrolysing): N559_1419, N559_2485, N559_2519.
3) GMP <=> GDP. ATP + GMP <=> ADP + GDP (R00332, EC 2.7.4.8). Catalysed by guanylate kinase: N559_0150.
4) GDP <=> GTP. ATP + GDP <=> ADP + GTP (R00330, EC 2.7.4.6). Catalysed by nucleoside-diphosphate kinase: N559_1407.

Pyrimidine ribonucleotide biosynthesis, UMP => UDP/UTP,CDP/CTP (module M00052, complete in this genome):
1) UMP <=> UDP. ATP + UMP <=> ADP + UDP (R00158, EC 2.7.4.22). Catalysed by uridylate kinase: N559_4230.
2) UDP <=> UTP. ATP + UDP <=> ADP + UTP (R00156, EC 2.7.4.6). Catalysed by nucleoside-diphosphate kinase: N559_1407.
3) UTP <=> CTP. ATP + UTP + Ammonia <=> ADP + Orthophosphate + CTP (R00571, EC 6.3.4.2). Catalysed by CTP synthase: N559_1106. Alternatively: ATP + UTP + L-Glutamine + H2O <=> ADP + Orthophosphate + CTP + L-Glutamate (R00573, EC 6.3.4.2). Catalysed by CTP synthase: N559_1106.
4) CTP <=> CDP. ATP + CDP <=> ADP + CTP (R00570, EC 2.7.4.6). Catalysed by nucleoside-diphosphate kinase: N559_1407.

GABA biosynthesis, prokaryotes, putrescine => GABA (module M00136, complete in this genome):
1) Putrescine <=> gamma-L-Glutamylputrescine. ATP + L-Glutamate + Putrescine <=> ADP + Orthophosphate + gamma-L-Glutamylputrescine (R07414, EC 6.3.1.11). Catalysed by gamma-glutamylputrescine synthase: N559_3266.
2) gamma-L-Glutamylputrescine <=> gamma-Glutamyl-gamma-aminobutyraldehyde. gamma-L-Glutamylputrescine + H2O + Oxygen <=> gamma-Glutamyl-gamma-aminobutyraldehyde + Ammonia + Hydrogen peroxide (R07415, EC 1.4.3.-). Catalysed by gamma-glutamylputrescine oxidase: N559_3270, N559_3805.
3) gamma-Glutamyl-gamma-aminobutyraldehyde <=> 4-(L-gamma-Glutamylamino)butanoate. gamma-Glutamyl-gamma-aminobutyraldehyde + NAD+ + H2O <=> 4-(L-gamma-Glutamylamino)butanoate + NADH + H+ (R07417, EC 1.2.1.99). Catalysed by 4-(gamma-glutamylamino)butanal dehydrogenase: N559_3269. Alternatively: gamma-Glutamyl-gamma-aminobutyraldehyde + NADP+ + H2O <=> 4-(L-gamma-Glutamylamino)butanoate + NADPH + H+ (R07418, EC 1.2.1.99). Catalysed by 4-(gamma-glutamylamino)butanal dehydrogenase: N559_3269.
4) 4-(L-gamma-Glutamylamino)butanoate <=> 4-Aminobutanoate. 4-(L-gamma-Glutamylamino)butanoate + H2O <=> 4-Aminobutanoate + L-Glutamate (R07419, EC 3.5.1.94). Catalysed by gamma-glutamyl-gamma-aminobutyrate hydrolase: N559_3267.

Glucuronate degradation, glucuronate => pyruvate + glyceraldehyde-3P (module M00061, complete in this genome):
1) D-Glucuronate <=> D-Fructuronate (R01482, EC 5.3.1.12). Catalysed by glucuronate isomerase: N559_0651.
2) D-Fructuronate <=> D-Mannonate. D-Mannonate + NAD+ <=> D-Fructuronate + NADH + H+ (R02454, EC 1.1.1.57). Catalysed by fructuronate reductase: N559_2736.
3) D-Mannonate <=> 2-Dehydro-3-deoxy-D-gluconate. D-Mannonate <=> 2-Dehydro-3-deoxy-D-gluconate + H2O (R05606, EC 4.2.1.8). Catalysed by mannonate dehydratase: N559_1649.
4) 2-Dehydro-3-deoxy-D-gluconate <=> 2-Dehydro-3-deoxy-6-phospho-D-gluconate. ATP + 2-Dehydro-3-deoxy-D-gluconate <=> ADP + 2-Dehydro-3-deoxy-6-phospho-D-gluconate (R01541, EC 2.7.1.45). Catalysed by 2-dehydro-3-deoxygluconokinase: N559_0237, N559_0277.
5) 2-Dehydro-3-deoxy-6-phospho-D-gluconate <=> Pyruvate + D-Glyceraldehyde 3-phosphate. 2-Dehydro-3-deoxy-6-phospho-D-gluconate <=> D-Glyceraldehyde 3-phosphate + Pyruvate (R05605, EC 4.1.2.14). Catalysed by 2-dehydro-3-deoxyphosphogluconate aldolase / (4S)-4-hydroxy-2-oxoglutarate aldolase: N559_1895.

ADP-LDmanHep biosynthesis, sedoheptulose-7P => ADP-LDmanHep (module M00064, complete in this genome):
1) Sedoheptulose 7-phosphate <=> D-glycero-beta-D-manno-Heptose 7-phosphate (R05645, EC 5.3.1.28). Catalysed by D-sedoheptulose 7-phosphate isomerase: N559_4185.
2) D-glycero-beta-D-manno-Heptose 7-phosphate <=> D-glycero-beta-D-manno-Heptose 1,7-bisphosphate. ATP + D-glycero-beta-D-manno-Heptose 7-phosphate <=> ADP + D-glycero-beta-D-manno-Heptose 1,7-bisphosphate (R05646, EC 2.7.1.167). Catalysed by D-beta-D-heptose 7-phosphate kinase / D-beta-D-heptose 1-phosphate adenosyltransferase: N559_0722.
3) D-glycero-beta-D-manno-Heptose 1,7-bisphosphate <=> D-glycero-beta-D-manno-Heptose 1-phosphate. D-glycero-beta-D-manno-Heptose 1,7-bisphosphate + H2O <=> D-glycero-beta-D-manno-Heptose 1-phosphate + Orthophosphate (R05647, EC 3.1.3.82). Catalysed by D-glycero-D-manno-heptose 1,7-bisphosphate phosphatase: N559_4200.
4) D-glycero-beta-D-manno-Heptose 1-phosphate <=> ADP-D-glycero-beta-D-manno-heptose. ATP + D-glycero-beta-D-manno-Heptose 1-phosphate <=> Diphosphate + ADP-D-glycero-beta-D-manno-heptose (R05644, EC 2.7.7.70). Catalysed by D-beta-D-heptose 7-phosphate kinase / D-beta-D-heptose 1-phosphate adenosyltransferase: N559_0722.
5) ADP-D-glycero-beta-D-manno-heptose <=> ADP-L-glycero-beta-D-manno-heptose (R05176, EC 5.1.3.20). Catalysed by ADP-L-glycero-D-manno-heptose 6-epimerase: N559_0186.

Pantothenate biosynthesis, valine/L-aspartate => pantothenate (module M00119, complete in this genome):
1) L-Valine <=> 3-Methyl-2-oxobutanoic acid. Reaction R01214 (N559_5017), as in step 5 of module M00019.
2) 3-Methyl-2-oxobutanoic acid <=> 2-Dehydropantoate. 5,10-Methylenetetrahydrofolate + 3-Methyl-2-oxobutanoic acid + H2O <=> Tetrahydrofolate + 2-Dehydropantoate (R01226, EC 2.1.2.11). Catalysed by 3-methyl-2-oxobutanoate hydroxymethyltransferase: N559_4278.
3) 2-Dehydropantoate <=> (R)-Pantoate. (R)-Pantoate + NADP+ <=> 2-Dehydropantoate + NADPH + H+ (R02472, EC 1.1.1.169). Catalysed by 2-dehydropantoate 2-reductase: N559_2867, N559_4030.
4) New starting compound: L-Aspartate <=> beta-Alanine. L-Aspartate <=> beta-Alanine + CO2 (R00489, EC 4.1.1.11). Catalysed by aspartate 1-decarboxylase: N559_4280.
5) (R)-Pantoate + beta-Alanine <=> Pantothenate. ATP + (R)-Pantoate + beta-Alanine <=> AMP + Diphosphate + Pantothenate (R02473, EC 6.3.2.1). Catalysed by pantoate--beta-alanine ligase: N559_4279.

Coenzyme A biosynthesis, pantothenate => CoA (module M00120, complete in this genome):
1) Pantothenate <=> D-4'-Phosphopantothenate. ATP + Pantothenate <=> ADP + D-4'-Phosphopantothenate (R03018, EC 2.7.1.33). Catalysed by type I pantothenate kinase: N559_4941.
